Pathway: Tyrosine metabolism - Geobacter sp. M18
KEGG pathway geb00350
Organism: Geobacter sp. M18 (Prokaryotes > Bacteria > Thermodesulfobacteriota > Geobacter)
The steps and any description are KEGG's general ones. This genome's genes are matched to them by orthology.
Class: Metabolism > Amino acid metabolism

Reactions:
- L-Tyrosine <=> 3-(4-Hydroxyphenyl)pyruvate. L-Tyrosine + 2-Oxoglutarate <=> 3-(4-Hydroxyphenyl)pyruvate + L-Glutamate (R00734, EC 2.6.1.1, 2.6.1.9). Catalysed by histidinol-phosphate aminotransferase: GM18_0265; aspartate aminotransferase: GM18_3370.
- Succinate semialdehyde => Succinate. Succinate semialdehyde + NAD+ + H2O <=> Succinate + NADH + H+ (R00713, EC 1.2.1.16). Catalysed by succinate-semialdehyde dehydrogenase / glutarate-semialdehyde dehydrogenase: GM18_1151.
- Succinate semialdehyde => Succinate. Succinate semialdehyde + NADP+ + H2O <=> Succinate + NADPH + H+ (R00714, EC 1.2.1.16, 1.2.1.79). Catalysed by succinate-semialdehyde dehydrogenase / glutarate-semialdehyde dehydrogenase: GM18_1151.
- 3,4-Dihydroxyphenylethyleneglycol <=> 3,4-Dihydroxymandelaldehyde. 3,4-Dihydroxyphenylethyleneglycol + NAD+ <=> 3,4-Dihydroxymandelaldehyde + NADH + H+ (R04880, EC 1.1.1.1). Catalysed by alcohol dehydrogenase: GM18_1210.
